Transport, Peroxisomal in Homo sapiens
Subsystem of human_transport,_peroxisomal (matthiaskoenig/hepatonet2), a genome-scale metabolic model of Homo sapiens. It holds 149 reactions and 13 genes.
The model file names no subsystems; reactions are grouped by the subsystem or pathway that their identifiers have in BiGG, VMH, KEGG or MetaCyc, so a group may be only a fragment of its pathway.

- Glycerol 3-phosphate [peroxisome/glyoxysome] <=> Glycerol 3-phosphate [cytosol]. Glycerol phopshate free diffusion, no gene assigned.
- L-Lactate [peroxisome/glyoxysome] => L-Lactate [cytosol]. Lactate transport, no gene assigned.
- H+ [peroxisome/glyoxysome] + L-Lactate [peroxisome/glyoxysome] <=> H+ [cytosol] + L-Lactate [cytosol]. Major Facilitator(MFS) TCDB:2.A.1.13.1, encoded by SLC16A1.
- C20:4-CoA [cytosol] <=> C20:4-CoA [peroxisome/glyoxysome]. Fatty acid intracellular transport, no gene assigned.
- Taurochenodeoxycholate [peroxisome/glyoxysome] <=> Taurochenodeoxycholate [cytosol]. Bile acid intracellular transport, no gene assigned.
- 3-Hydroxy-Sebacic Acid [peroxisome/glyoxysome] => 3-Hydroxy-Sebacic Acid [cytosol]. Transportof 3-Hydroxy-Sebacic Acid, Peroxisomal, no gene assigned.
- Nervonyl coenzyme A [cytosol] <=> Nervonyl coenzyme A [peroxisome/glyoxysome]. Fatty acid intracellular transport, no gene assigned.
- Stearoyl-CoA (n-C18:0CoA) [cytosol] <=> Stearoyl-CoA (n-C18:0CoA) [peroxisome/glyoxysome]. Fatty acid intracellular transport, no gene assigned.
- ATP [endoplasmic reticulum] + 3alpha,7alpha-Dihydroxy-5beta-cholestanoyl-CoA [endoplasmic reticulum] + H2O [endoplasmic reticulum] => ADP [endoplasmic reticulum] + 3alpha,7alpha-Dihydroxy-5beta-cholestanoyl-CoA [peroxisome/glyoxysome] + H+ [endoplasmic reticulum] + Phosphate [endoplasmic reticulum]. Postulated transport reaction, no gene assigned.
- 3alpha,7alpha-Dihydroxy-5beta-cholestanoyl-CoA [cytosol] <=> 3alpha,7alpha-Dihydroxy-5beta-cholestanoyl-CoA [peroxisome/glyoxysome]. HMR 1701, no gene assigned.
- ATP [cytosol] + H2O [cytosol] + Linoleic coenzyme A [cytosol] => ADP [cytosol] + H+ [cytosol] + Linoleic coenzyme A [peroxisome/glyoxysome] + Phosphate [cytosol]. ATP-binding Cassette (ABC) TCDB:3.A.1.203.3, encoded by ABCD1.
- 4,8 dimethylnonanoyl carnitine [peroxisome/glyoxysome] <=> 4,8 dimethylnonanoyl carnitine [mitochondria]. Carnitine transport peroxisome to mitochondria, no gene assigned.
- Acetyl-CoA [cytosol] <=> Acetyl-CoA [peroxisome/glyoxysome]. HMR 3106, no gene assigned.
- 3-Hydroxy-Adipate [peroxisome/glyoxysome] => 3-Hydroxy-Adipate [cytosol]. Transport of 3-Hydroxy-Adipate, Peroxisomal, no gene assigned.
- Pristanic acid [peroxisome/glyoxysome] <=> Pristanic acid [cytosol]. Prist peroxisomal transport, no gene assigned.
- NADPH [cytosol] => NADPH [peroxisome/glyoxysome]. NADPH transport, glyoxysome, no gene assigned.
- Phytanoyl-CoA(4-) [cytosol] <=> Phytanoyl-CoA(4-) [peroxisome/glyoxysome]. Sterol carrier protein 2, encoded by SCP2.
- Leukotriene B4(1-) [cytosol] <=> Leukotriene B4(1-) [peroxisome/glyoxysome]. HMR 1104, no gene assigned.
- L-pipecolic acid; piperidine-2-carboxylic acid [cytosol] + Sodium [cytosol] <=> L-pipecolic acid; piperidine-2-carboxylic acid [peroxisome/glyoxysome] + Sodium [peroxisome/glyoxysome]. Transport of L-Pipecolic Acid by Sodium Symport, Intracellular, no gene assigned.
- Tetracosahexaenoyl coenzyme A [cytosol] <=> Tetracosahexaenoyl coenzyme A [peroxisome/glyoxysome]. Fatty acid intracellular transport, no gene assigned.
- Arachidyl coenzyme A [cytosol] <=> Arachidyl coenzyme A [peroxisome/glyoxysome]. Fatty acid intracellular transport, no gene assigned.
- 5-Amino-2-oxopentanoate [peroxisome/glyoxysome] <=> 5-Amino-2-oxopentanoate [cytosol]. Transport of 5-Amino-2-Oxopentanoic Acid, Peroxisome, no gene assigned.
- Glycocholate [peroxisome/glyoxysome] <=> Glycocholate [cytosol]. Bile acid intracellular transport, no gene assigned.
- ATP [cytosol] + H2O [cytosol] + Palmitoyl-CoA (n-C16:0CoA) [cytosol] => ADP [cytosol] + H+ [cytosol] + Phosphate [cytosol] + Palmitoyl-CoA (n-C16:0CoA) [peroxisome/glyoxysome]. Fatty acyl-CoA peroxisomal transport via ABC system (16:0), encoded by ABCD1.
- Palmitoyl-CoA (n-C16:0CoA) [cytosol] <=> Palmitoyl-CoA (n-C16:0CoA) [peroxisome/glyoxysome]. Fatty acid intracellular transport, no gene assigned.
- Formaldehyde [cytosol] <=> Formaldehyde [peroxisome/glyoxysome]. HMR 3867, no gene assigned.
- Hypoxanthine [cytosol] => Hypoxanthine [peroxisome/glyoxysome]. Hypoxanthine diffusion in peroxisome, no gene assigned.
- W-carboxy leukotriene B4 [cytosol] <=> W-carboxy leukotriene B4 [peroxisome/glyoxysome]. HMR 1135, no gene assigned.
- Hexadecanoate (n-C16:0) [cytosol] <=> Hexadecanoate (n-C16:0) [peroxisome/glyoxysome]. Fatty acid peroxisomal transport, no gene assigned.
- Tricosanoyl Coenzyme A [cytosol] <=> Tricosanoyl Coenzyme A [peroxisome/glyoxysome]. HMR 3018, encoded by ABCD1.
- ATP [cytosol] + H2O [cytosol] + Propanoyl-CoA [cytosol] => ADP [cytosol] + H+ [cytosol] + Phosphate [cytosol] + Propanoyl-CoA [peroxisome/glyoxysome]. ATP-binding Cassette (ABC) TCDB:3.A.1.203.3, encoded by ABCD1.
- Propanoyl-CoA [cytosol] <=> Propanoyl-CoA [peroxisome/glyoxysome]. Postulated transport reaction, no gene assigned.
- 4,8 dimethylnonanoyl-CoA [cytosol] <=> 4,8 dimethylnonanoyl-CoA [peroxisome/glyoxysome]. Sterol carrier protein 2, encoded by SCP2.
- Hydroxymethylglutaryl CoA [cytosol] <=> Hydroxymethylglutaryl CoA [peroxisome/glyoxysome]. Hydroxymethylglutaryl-CoA reversible peroxisomal transport, no gene assigned.
- ATP [cytosol] + H2O [cytosol] + 3alpha,7alpha,12alpha-Trihydroxy-5beta-cholestanoate [cytosol] => ADP [cytosol] + H+ [cytosol] + Phosphate [cytosol] + 3alpha,7alpha,12alpha-Trihydroxy-5beta-cholestanoate [peroxisome/glyoxysome]. ATP-binding Cassette (ABC) TCDB:3.A.1.203.1, encoded by ABCD3.
- 3alpha,7alpha,12alpha-Trihydroxy-5beta-cholestanoate [cytosol] <=> 3alpha,7alpha,12alpha-Trihydroxy-5beta-cholestanoate [peroxisome/glyoxysome]. HMR 1623, no gene assigned.
- 3alpha,7alpha,12alpha-Trihydroxy-5beta-cholestanoate [mitochondria] <=> 3alpha,7alpha,12alpha-Trihydroxy-5beta-cholestanoate [peroxisome/glyoxysome]. Lipid, flip-flop intracellular transport, no gene assigned.
- NADH [cytosol] => NADH [peroxisome/glyoxysome]. NADH transporter, peroxisome, no gene assigned.
- 10,11-dihydro-12-epi-leukotriene B4 [cytosol] <=> 10,11-dihydro-12-epi-leukotriene B4 [peroxisome/glyoxysome]. HMR 1283, no gene assigned.
- Taurine [cytosol] => Taurine [peroxisome/glyoxysome]. Neurotransmitter:Sodium Symporter (NSS) TCDB:2.A.22.3.3, encoded by SLC6A6.
- Phytanic acid [cytosol] => Phytanic acid [peroxisome/glyoxysome]. HMR 3478, no gene assigned.
- H+ [cytosol] <=> H+ [peroxisome/glyoxysome]. H transporter, peroxisome, no gene assigned.
- 2-Oxoarginine [peroxisome/glyoxysome] <=> 2-Oxoarginine [cytosol]. Transport of 5-Guanidino-2-Oxopentanoic Acid, Peroxisomal, no gene assigned.
- Superoxide anion [cytosol] <=> Superoxide anion [peroxisome/glyoxysome]. Superoxide anion transport via diffusion (peroxisome), no gene assigned.
- Dihydroxyacetone phosphate [cytosol] <=> Dihydroxyacetone phosphate [peroxisome/glyoxysome]. Free diffusion, no gene assigned.
- ATP [cytosol] + H2O [cytosol] + Stearidonyl coenzyme A [cytosol] => ADP [cytosol] + H+ [cytosol] + Phosphate [cytosol] + Stearidonyl coenzyme A [peroxisome/glyoxysome]. Transport of stearidonylcoa into peroxisomes., encoded by ABCD1.
- Farnesyl diphosphate [peroxisome/glyoxysome] <=> Farnesyl diphosphate [endoplasmic reticulum]. Lipid, flip-flop intracellular transport, no gene assigned.
- Sarcosine [cytosol] => Sarcosine [peroxisome/glyoxysome]. Sarcosine transport (peroxisomal), no gene assigned.
- ATP [cytosol] + 13-Docosenoyl Coenzyme A [cytosol] + H2O [cytosol] => ADP [cytosol] + 13-Docosenoyl Coenzyme A [peroxisome/glyoxysome] + H+ [cytosol] + Phosphate [cytosol]. Transport of 13-Docosenoylcoa into Peroxisomes, encoded by ABCD1 and ABCD2.
- ATP [cytosol] + H2O [cytosol] + Hexadecanoate (n-C16:0) [cytosol] => ADP [cytosol] + H+ [cytosol] + Hexadecanoate (n-C16:0) [peroxisome/glyoxysome] + Phosphate [cytosol]. ATP-binding Cassette (ABC) TCDB:3.A.1.203.3, encoded by ABCD1.
- Glycine [cytosol] <=> Glycine [peroxisome/glyoxysome]. Glycine passive transport to peroxisome, no gene assigned.
- Hexanoate (n-C6:0) [peroxisome/glyoxysome] <=> Hexanoate (n-C6:0) [cytosol]. Transport of Hexanoate (N-C6:0), Peroxisome, no gene assigned.
- Diphosphate [cytosol] <=> Diphosphate [peroxisome/glyoxysome]. Diphosphate transporter, peroxisome, no gene assigned.
- ATP [endoplasmic reticulum] + 3alpha,7alpha,12alpha-Trihydroxy-5beta-cholestanoyl-CoA [endoplasmic reticulum] + H2O [endoplasmic reticulum] => ADP [endoplasmic reticulum] + 3alpha,7alpha,12alpha-Trihydroxy-5beta-cholestanoyl-CoA [peroxisome/glyoxysome] + H+ [endoplasmic reticulum] + Phosphate [endoplasmic reticulum]. Postulated transport reaction, no gene assigned.
- 3alpha,7alpha,12alpha-Trihydroxy-5beta-cholestanoyl-CoA [cytosol] <=> 3alpha,7alpha,12alpha-Trihydroxy-5beta-cholestanoyl-CoA [peroxisome/glyoxysome]. 7Alpha-Hydroxycholest-4-En-3-One 12Alpha-Hydroxylase, encoded by CYP8B1.
- ATP [cytosol] + Docosanoyl Coenzyme A [cytosol] + H2O [cytosol] => ADP [cytosol] + Docosanoyl Coenzyme A [peroxisome/glyoxysome] + H+ [cytosol] + Phosphate [cytosol]. Transport of behenoylcoa into peroxisomes, encoded by ABCD1 and ABCD2.
- Farnesyl diphosphate [peroxisome/glyoxysome] <=> Farnesyl diphosphate [cytosol]. Lipid, flip-flop intracellular transport, no gene assigned.
- Ammonium [cytosol] <=> Ammonium [peroxisome/glyoxysome]. Ammonia peroxisomal transport, no gene assigned.
- 2,3,4,5-Tetrahydropyridine-2-carboxylate [cytosol] <=> 2,3,4,5-Tetrahydropyridine-2-carboxylate [peroxisome/glyoxysome]. 2,3,4,5-Tetrahydropyridine-2-carboxylate transport, peroxisomal, no gene assigned.
- Ethanol [cytosol] <=> Ethanol [peroxisome/glyoxysome]. Ethanol transport via diffusion, glyoxysome, no gene assigned.
- Acetoacetate [cytosol] <=> Acetoacetate [peroxisome/glyoxysome]. Acetoacetate transport via diffusion, glyoxysome, no gene assigned.
- L-Lysine [cytosol] => L-Lysine [peroxisome/glyoxysome]. L-lysine transport, peroxisomal (irreversible), no gene assigned.
- Acetaldehyde [peroxisome/glyoxysome] <=> Acetaldehyde [cytosol]. Acetaldehyde transport via diffusion, glyoxysome, no gene assigned.
- Sodium [cytosol] <=> Sodium [peroxisome/glyoxysome]. Sodium transport via diffusion (perioxisome), no gene assigned.
- ATP [cytosol] + H2O [cytosol] + Stearoyl-CoA (n-C18:0CoA) [cytosol] => ADP [cytosol] + H+ [cytosol] + Phosphate [cytosol] + Stearoyl-CoA (n-C18:0CoA) [peroxisome/glyoxysome]. Transport of Stearoyl-CoA from cytosol to peroxisomes, encoded by ABCD1.
- NADP+ [peroxisome/glyoxysome] => NADP+ [cytosol]. NADP transport, glyoxysome, no gene assigned.
- H2O [cytosol] <=> H2O [peroxisome/glyoxysome]. H2O transport  peroxisomal, no gene assigned.
- Cervonyl coenzyme A [cytosol] <=> Cervonyl coenzyme A [peroxisome/glyoxysome]. Fatty acid intracellular transport, no gene assigned.
- ATP [cytosol] + Docosa-4,7,10,13,16-pentaenoyl coenzyme A [cytosol] + H2O [cytosol] => ADP [cytosol] + Docosa-4,7,10,13,16-pentaenoyl coenzyme A [peroxisome/glyoxysome] + H+ [cytosol] + Phosphate [cytosol]. Transport of docosapentenoylcoa into peroxisomes., encoded by ABCD1 and ABCD2.
- Docosa-4,7,10,13,16-pentaenoyl coenzyme A [cytosol] <=> Docosa-4,7,10,13,16-pentaenoyl coenzyme A [peroxisome/glyoxysome]. Fatty acid intracellular transport, no gene assigned.
- NAD+ [peroxisome/glyoxysome] <=> NAD+ [cytosol]. Nad transport, glycosomal, no gene assigned.
- Adrenyl coenzyme A [cytosol] <=> Adrenyl coenzyme A [peroxisome/glyoxysome]. Fatty acid intracellular transport, no gene assigned.
- Taurocholic acid [peroxisome/glyoxysome] <=> Taurocholic acid [cytosol]. Bile acid intracellular transport, no gene assigned.
- Lithocholate [peroxisome/glyoxysome] <=> Lithocholate [cytosol]. Transport of Lithocholate, Intracellular, no gene assigned.
- Chenodeoxyglycocholate [peroxisome/glyoxysome] <=> Chenodeoxyglycocholate [cytosol]. Bile acid intracellular transport, no gene assigned.
- 3alpha,7alpha-Dihydroxy-5beta-cholestanate [mitochondria] <=> 3alpha,7alpha-Dihydroxy-5beta-cholestanate [peroxisome/glyoxysome]. Lipid, flip-flop intracellular transport, no gene assigned.
- L-Alanine [cytosol] <=> L-Alanine [peroxisome/glyoxysome]. HMR 4790, encoded by 8041_AT1.
- FAD [cytosol] <=> FAD [peroxisome/glyoxysome]. FAD transport by free diffusion, glyoxysome, no gene assigned.
- Tetracosapentaenoyl coenzyme A, n-3 [cytosol] <=> Tetracosapentaenoyl coenzyme A, n-3 [peroxisome/glyoxysome]. Fatty acid intracellular transport, no gene assigned.
- L-Serine [cytosol] <=> L-Serine [peroxisome/glyoxysome]. L-serine transport, peroxisomal, no gene assigned.
- Oxaloacetate [peroxisome/glyoxysome] <=> Oxaloacetate [cytosol]. HMR 9680, no gene assigned.
- Hydrogen peroxide [cytosol] <=> Hydrogen peroxide [peroxisome/glyoxysome]. Hydrogen peroxide transport via diffusion, glyoxysome, no gene assigned.
- Arachidonic acid [cytosol] + ATP [cytosol] + H2O [cytosol] => ADP [cytosol] + Arachidonic acid [peroxisome/glyoxysome] + H+ [cytosol] + Phosphate [cytosol]. ATP-binding Cassette (ABC) TCDB:3.A.1.203.3, encoded by ABCD1.
- 3-Hydoxy-Suberic Acid [peroxisome/glyoxysome] => 3-Hydoxy-Suberic Acid [cytosol]. Transport of 3-Hydoxy-Suberic Acid, Peroxisomal, no gene assigned.
- Glycolate [cytosol] => Glycolate [peroxisome/glyoxysome]. Glycolate transport, glyoxysome, no gene assigned.
- Cholate c [peroxisome/glyoxysome] => Cholate c [cytosol]. Cholate Coenzyme A Ligase, encoded by SLC27A5 or SLC27A2.
- Chenodeoxycholoyl coenzyme a [peroxisome/glyoxysome] <=> Chenodeoxycholoyl coenzyme a [cytosol]. Postulated transport reaction, no gene assigned.
- CoA [cytosol] <=> CoA [peroxisome/glyoxysome]. Coenzyme A transport, peroxisomal, no gene assigned.
- ATP [cytosol] + 3alpha,7alpha-Dihydroxy-5beta-cholestanate [cytosol] + H2O [cytosol] => ADP [cytosol] + 3alpha,7alpha-Dihydroxy-5beta-cholestanate [peroxisome/glyoxysome] + H+ [cytosol] + Phosphate [cytosol]. ATP-binding Cassette (ABC) TCDB:3.A.1.203.1, encoded by ABCD3.
- 3,7,24Thca Coenzyme A [cytosol] => 3,7,24Thca Coenzyme A [peroxisome/glyoxysome]. HMR 1759, no gene assigned.
- Oxalate [peroxisome/glyoxysome] => Oxalate [cytosol]. Oxalate transport out of peroxisome, no gene assigned.
- Pristanal c [peroxisome/glyoxysome] <=> Pristanal c [cytosol]. Pristanal peroxisomal transport, no gene assigned.
- R Mevalonate [cytosol] <=> R Mevalonate [peroxisome/glyoxysome]. MCT 1 Transport reaction, encoded by SLC16A1.
- Isopentenyl diphosphate [peroxisome/glyoxysome] <=> Isopentenyl diphosphate [cytosol]. Isopentenyl diphosphate transport (peroxisome), no gene assigned.
- FADH2 [cytosol] <=> FADH2 [peroxisome/glyoxysome]. FADH2 transport, glyoxysome, no gene assigned.
- Xanthine [cytosol] => Xanthine [peroxisome/glyoxysome]. Xanthine diffusion in peroxisome, no gene assigned.
- All-cis-12,15,18,21-tetracosatetraenoyl-CoA [cytosol] <=> All-cis-12,15,18,21-tetracosatetraenoyl-CoA [peroxisome/glyoxysome]. HMR 3021, encoded by ABCD1.
- Acetate [cytosol] <=> Acetate [peroxisome/glyoxysome]. Acetate transport  peroxisomal, no gene assigned.
- Hexacosanoyl CoA n C260CoA [cytosol] <=> Hexacosanoyl CoA n C260CoA [peroxisome/glyoxysome]. Fatty acid intracellular transport, no gene assigned.
- Formyl-CoA(4-) [peroxisome/glyoxysome] <=> Formyl-CoA(4-) [cytosol]. Formyl coa transport, no gene assigned.
- Octadecenoyl-CoA (n-C18:1CoA) [cytosol] <=> Octadecenoyl-CoA (n-C18:1CoA) [peroxisome/glyoxysome]. Fatty acid intracellular transport, no gene assigned.
- ATP [cytosol] + H2O [cytosol] + Tetracosanoyl CoA n C240CoA [cytosol] => ADP [cytosol] + H+ [cytosol] + Phosphate [cytosol] + Tetracosanoyl CoA n C240CoA [peroxisome/glyoxysome]. Transport of Lignocericyl Coenzyme A from Cytosol to Peroxisome., encoded by ABCD1 and ABCD2.
- Tetracosanoyl CoA n C240CoA [cytosol] <=> Tetracosanoyl CoA n C240CoA [peroxisome/glyoxysome]. Fatty acid intracellular transport, no gene assigned.
- Taurolithocholate [cytosol] <=> Taurolithocholate [peroxisome/glyoxysome]. Transprot of Taurolithocholate, Peroxisomal, no gene assigned.
- CO2 [cytosol] <=> CO2 [peroxisome/glyoxysome]. CO2 peroxisomal transport, no gene assigned.
- ATP [cytosol] + H2O [cytosol] + Phytanoyl-CoA(4-) [cytosol] => ADP [cytosol] + H+ [cytosol] + Phytanoyl-CoA(4-) [peroxisome/glyoxysome] + Phosphate [cytosol]. Transport of phytanoylcoa from cytosol to peroxisomes., encoded by ABCD3.
- ATP [cytosol] <=> ATP [peroxisome/glyoxysome]. ATP transporter, peroxisomal, no gene assigned.
- 2-Oxoglutarate [cytosol] + Isocitrate [peroxisome/glyoxysome] <=> 2-Oxoglutarate [peroxisome/glyoxysome] + Isocitrate [cytosol]. Active transport, no gene assigned.
- 2-Oxoglutarate [cytosol] <=> 2-Oxoglutarate [peroxisome/glyoxysome]. AKG transporter  peroxisome, no gene assigned.
- Urate [peroxisome/glyoxysome] => Urate [cytosol]. Urate export from peroxisome, no gene assigned.
- ADP [cytosol] <=> ADP [peroxisome/glyoxysome]. ADP transporter, peroxisomal, no gene assigned.
- AMP [cytosol] <=> AMP [peroxisome/glyoxysome]. AMP transporter, peroxisome, no gene assigned.
- Hydroxypyruvate [cytosol] <=> Hydroxypyruvate [peroxisome/glyoxysome]. Hydroxypyruate transport, peroxisomal, no gene assigned.
- Octanoyl-CoA (n-C8:0CoA) [cytosol] <=> Octanoyl-CoA (n-C8:0CoA) [peroxisome/glyoxysome]. Fatty acid intracellular transport, no gene assigned.
- O Acetylcarnitine [peroxisome/glyoxysome] <=> O Acetylcarnitine [cytosol]. Acetylcarnitine transport out of peroxisome, encoded by SLC25A20.
- C20:4-CoA [cytosol] + ATP [cytosol] + H2O [cytosol] => ADP [cytosol] + C20:4-CoA [peroxisome/glyoxysome] + H+ [cytosol] + Phosphate [cytosol]. ATP-binding Cassette (ABC) TCDB:3.A.1.203.3, encoded by ABCD1.
- D-Aspartate [peroxisome/glyoxysome] <=> D-Aspartate [cytosol]. D-aspartate transport, peroxisomal, no gene assigned.
- O2 [cytosol] <=> O2 [peroxisome/glyoxysome]. O2 transport glycosome, no gene assigned.
- Tetracosapentaenoyl coenzyme A, n-6 [cytosol] <=> Tetracosapentaenoyl coenzyme A, n-6 [peroxisome/glyoxysome]. Fatty acid intracellular transport, no gene assigned.
- 4,8 dimethylnonanoyl carnitine [peroxisome/glyoxysome] <=> 4,8 dimethylnonanoyl carnitine [cytosol]. Transport of dimethylnonanoylcarnitine from peroxisomes to cytosol, encoded by SLC25A20.
- D-Arginine [cytosol] <=> D-Arginine [peroxisome/glyoxysome]. Transport of D-Arginine, Peroxisome, no gene assigned.
- Hexanoyl-CoA (n-C6:0CoA) [peroxisome/glyoxysome] <=> Hexanoyl-CoA (n-C6:0CoA) [cytosol]. Transport of Hexanoate, Peroxisome, no gene assigned.
- 25(R)Tetrahca Coenzyme A [cytosol] => 25(R)Tetrahca Coenzyme A [peroxisome/glyoxysome]. HMR 1758, no gene assigned.
- Timnodonyl coenzyme A [cytosol] <=> Timnodonyl coenzyme A [peroxisome/glyoxysome]. Fatty acid intracellular transport, no gene assigned.
- Clupanodonyl CoA [cytosol] <=> Clupanodonyl CoA [peroxisome/glyoxysome]. Fatty acid intracellular transport, no gene assigned.
- Glyoxylate [cytosol] <=> Glyoxylate [peroxisome/glyoxysome]. Glyoxylate transport  peroxisomal, no gene assigned.
- 20-COOH-10,11-dihydro-LTB4 [cytosol] <=> 20-COOH-10,11-dihydro-LTB4 [peroxisome/glyoxysome]. HMR 1242, no gene assigned.
- 17Z-Hexacosenoyl Coenzyme A [cytosol] => 17Z-Hexacosenoyl Coenzyme A [peroxisome/glyoxysome]. HMR 3023, encoded by ABCD1.
- Tetracosatetraenoyl coenzyme A [cytosol] <=> Tetracosatetraenoyl coenzyme A [peroxisome/glyoxysome]. Fatty acid intracellular transport, no gene assigned.
- ATP [cytosol] + H2O [cytosol] + Nervonyl coenzyme A [cytosol] => ADP [cytosol] + H+ [cytosol] + Nervonyl coenzyme A [peroxisome/glyoxysome] + Phosphate [cytosol]. Transport of nervonylcoa into peroxisomes, encoded by ABCD1 and ABCD2.
- Trans-Hexadec-2-enoyl-CoA [cytosol] <=> Trans-Hexadec-2-enoyl-CoA [peroxisome/glyoxysome]. Hdd2coa intracellular transport, no gene assigned.
- C20:4 carnitine [endoplasmic reticulum] + L-Carnitine [cytosol] <=> C20:4 carnitine [cytosol] + L-Carnitine [endoplasmic reticulum]. Facilitated diffusion, no gene assigned.
- Hexanoyl Carnitine [peroxisome/glyoxysome] <=> Hexanoyl Carnitine [cytosol]. Transport of Hexanoylcarnitine into Cytosol, encoded by SLC25A20.
- Pristanoyl-CoA; 2,6,10,14-tetramethylpentadecanoyl-CoA [peroxisome/glyoxysome] <=> Pristanoyl-CoA; 2,6,10,14-tetramethylpentadecanoyl-CoA [cytosol]. Pristcoa peroxisomal transport, no gene assigned.
- ATP [cytosol] + H2O [cytosol] + Pristanoyl-CoA; 2,6,10,14-tetramethylpentadecanoyl-CoA [cytosol] => ADP [cytosol] + H+ [cytosol] + Phosphate [cytosol] + Pristanoyl-CoA; 2,6,10,14-tetramethylpentadecanoyl-CoA [peroxisome/glyoxysome]. Transport of pristanoylcoa from cytosol to peroxisomes., encoded by ABCD3.
- L-Carnitine + Hexanoyl-CoA (n-C6:0CoA) <=> Hexanoyl Carnitine + CoA in the peroxisome/glyoxysome. Esterification of Of Hexanoylcoa for Transport into Cytosol, encoded by CROT.
- D-Ornithine [cytosol] <=> D-Ornithine [peroxisome/glyoxysome]. HMR 9179, no gene assigned.
- H+ [cytosol] + D-Ornithine [peroxisome/glyoxysome] <=> H+ [peroxisome/glyoxysome] + D-Ornithine [cytosol]. Transport of Ornithine, Peroxisomal, no gene assigned.
- Choloyl-CoA(4-) [peroxisome/glyoxysome] <=> Choloyl-CoA(4-) [cytosol]. Postulated transport reaction, no gene assigned.
- ATP [cytosol] + Choloyl-CoA(4-) [cytosol] + H2O [cytosol] => ADP [cytosol] + Choloyl-CoA(4-) [peroxisome/glyoxysome] + H+ [cytosol] + Phosphate [cytosol]. ATP-binding Cassette (ABC) TCDB:3.A.1.203.3, encoded by ABCD1.
- L-Carnitine [cytosol] + Linoleyl carnitine [peroxisome/glyoxysome] => L-Carnitine [peroxisome/glyoxysome] + Linoleyl carnitine [cytosol]. Facilitated diffusion, no gene assigned.
- Butanoyl-CoA + L-Carnitine <=> Butyryl carnitine + CoA in the peroxisome/glyoxysome. Esterification of Butyrylcoa to Butyrylcarnitine for Transport, encoded by CROT.
- Butyryl carnitine [peroxisome/glyoxysome] <=> Butyryl carnitine [cytosol]. Transport of Bytyrylcarnitine from Peroxisomes, encoded by SLC25A20.
- L-Carnitine [cytosol] + L-Palmitoylcarnitine [peroxisome/glyoxysome] <=> L-Carnitine [peroxisome/glyoxysome] + L-Palmitoylcarnitine [cytosol]. Facilitated diffusion, no gene assigned.
- L-Carnitine [cytosol] <=> L-Carnitine [peroxisome/glyoxysome]. Carnitine transport into peroxsiome, no gene assigned.
- Malonyl-Carnitin [cytosol] + L-Carnitine [peroxisome/glyoxysome] => Malonyl-Carnitin [peroxisome/glyoxysome] + L-Carnitine [cytosol]. Facilitated diffusion, no gene assigned.
- L-Carnitine [cytosol] + Propionyl-carnitine [peroxisome/glyoxysome] => L-Carnitine [peroxisome/glyoxysome] + Propionyl-carnitine [cytosol]. Carnitine-propcarnitine carrier, peroxisomal, no gene assigned.
- Octanoyl carnitine [peroxisome/glyoxysome] + L-Carnitine [cytosol] => Octanoyl carnitine [cytosol] + L-Carnitine [peroxisome/glyoxysome]. COT Facilitated diffusion, encoded by CROT.
- O Acetylcarnitine [peroxisome/glyoxysome] + L-Carnitine [cytosol] => O Acetylcarnitine [cytosol] + L-Carnitine [peroxisome/glyoxysome]. Carnitine acetylcarnitine carrier  peroxisomal, encoded by CRAT.

Genes: ABCD1, SLC25A20, CROT, SCP2, ABCD3, SLC6A6, SLC16A1, ABCD2, 8041_AT1, SLC27A5, SLC27A2, CYP8B1, CRAT